One subsystem of Desulfovibrio_1 (cgj-tang/MAMBO_MCMC_run), a genome-scale metabolic model of Nitratidesulfovibrio vulgaris DP4: 18 reactions and 14 genes.
The model file names no subsystems; reactions are grouped by the subsystem or pathway that their identifiers have in BiGG, VMH, KEGG or MetaCyc, so a group may be only a fragment of its pathway.

reaction | equation | compartment | EC | gene rule | PMID
phosphoenolpyruvate D arabinose 5 phosphate C 1 carboxyvinyltransferase phosphate hydrolysing 2 carboxy 2 oxoethyl forming | H2O + Phosphoenolpyruvate + D-Arabinose5-phosphate => Phosphate + 3-Deoxy-D-manno-octulosonate8-phosphate | cytosol_0 | 2.5.1.55, 4.1.2.16 | fig|391774.8.peg.1715 | -
3-Deoxy-D-manno-octulosonate-8-phosphate 8-phosphohydrolase | H2O + 3-Deoxy-D-manno-octulosonate8-phosphate => Phosphate + KDO | cytosol_0 | 3.1.3.45 | fig|391774.8.peg.1714 | -
CTP:3-deoxy-D-manno-octulosonate cytidylyltransferase | CTP + KDO => PPi + H+ + CMP-KDO | cytosol_0 | 2.7.7.38 | ((fig|391774.8.peg.424) or (fig|391774.8.peg.2858)) or (fig|391774.8.peg.2336) | -
CMP 3 deoxy D manno oct 2 ulosonate KDO lipid IVA 3 deoxy D manno oct 2 ulosonate transferase | CMP-KDO + KDO-lipid IV(A) <=> CMP + H+ + kdo2-lipid iva | cytosol_0 | 2.4.99.13 | fig|391774.8.peg.2864 | -
Endotoxin Synthesis (lauroyl transferase) | kdo2-lipid iva + Dodecanoyl-ACP => Lauroyl-KDO2-lipid IV(A) + ACP | cytosol_0 | 2.3.1.-, 2.3.1.241 | fig|391774.8.peg.1618 | -
Endotoxin Synthesis (myristoyl transferase) | Lauroyl-KDO2-lipid IV(A) + Myristoyl-ACP => kdo2-lipid a + ACP | cytosol_0 | 2.3.1.- | unknown gene | -
CMP 3 deoxy D manno oct 2 ulosonate lipid IVA 3 deoxy D manno oct 2 ulosonate transferase | CMP-KDO + Lipid IV(A) <=> CMP + H+ + KDO-lipid IV(A) | cytosol_0 | 2.4.99.12 | fig|391774.8.peg.2864 | -
3 Hydroxytetradecanoly acyl carrier protein UDP N acetyl glucosamine 3 O 3 hydroxytetradecanoyltransferase | UDP-N-acetylglucosamine + H+ + HMA => UDP-3-O-(beta-hydroxymyristoyl)-N-acetylglucosamine + ACP | cytosol_0 | 2.3.1.129 | fig|391774.8.peg.1077 | -
UDP 3 O 3R 3 hydroxymyristoyl N acetylglucosamine amidohydrolase | H2O + UDP-3-O-(beta-hydroxymyristoyl)-N-acetylglucosamine <=> Acetate + UDP-3-O-(beta-hydroxymyristoyl)-D-glucosamine | cytosol_0 | 3.5.1.108 | fig|391774.8.peg.619 | -
3R 3 hydroxymyristoyl acyl carrier protein UDP 3 O 3R 3 hydroxymyristoyl alpha D glucosamine N acetyltransferase | UDP-3-O-(beta-hydroxymyristoyl)-D-glucosamine + HMA => UDP-2,3-bis(3-hydroxytetradecanoyl)glucosamine + ACP | cytosol_0 | 2.3.1.191 | fig|391774.8.peg.1075 | -
UDP 2 3 bis3 hydroxytetradecanoylglucosamine 2 3 bis 3 hydroxytetradecanoyl alpha D glucosaminyl 1 phosphate 2 3 bis3 hydroxytetradecanoyl glucosaminyltransferase | UDP-2,3-bis(3-hydroxytetradecanoyl)glucosamine + Lipid X <=> UDP + Lipid A disaccharide | cytosol_0 | 2.4.1.182 | fig|391774.8.peg.1920 | -
ATP 2 3 2 3 tetrakis3 hydroxytetradecanoyl D glucosaminyl beta D 1 6 glucosaminyl alpha phosphate 4 O phosphotransferase | ATP + Lipid A disaccharide <=> ADP + H+ + Lipid IV(A) | cytosol_0 | 2.7.1.130 | fig|391774.8.peg.962 | -
UDP 2 3 bis3R 3 hydroxymyristoyl alpha D glucosamine 2 3 bis3R 3 hydroxymyristoyl beta D glucosaminyl 1 phosphate phosphohydrolase | H2O + UDP-2,3-bis(3-hydroxytetradecanoyl)glucosamine => 2 H+ + UMP + Lipid X | cytosol_0 | 3.6.1.54 | unknown gene | -
D glycero beta D manno heptose 7 phosphate aldose ketose isomerase | Sedoheptulose7-phosphate => D-Glycero-D-manno-heptose7-phosphate | cytosol_0 | 5.3.1.28 | unknown gene | -
ATP D glycero beta D manno heptose 7 phosphate 1 phosphotransferase | ATP + D-Glycero-D-manno-heptose7-phosphate => ADP + H+ + D-Glycero-D-manno-heptose1-7-bisphosphate | cytosol_0 | 2.7.1.167 | unknown gene | -
D glycero beta D manno heptose 1 7 bisphosphate 7 phosphohydrolase | H2O + D-Glycero-D-manno-heptose1-7-bisphosphate => Phosphate + D-Glycero-D-manno-heptose1-phosphate | cytosol_0 | 3.1.3.82 | fig|391774.8.peg.2153 | -
ATP D glycero beta D manno heptose 1 phosphate adenylyltransferase | ATP + D-Glycero-D-manno-heptose1-phosphate => PPi + ADP-D-glycero-D-manno-heptose | cytosol_0 | 2.7.7.70 | unknown gene | -
ADP-D-glycero-D-manno-heptose 6-epimerase | ADP-D-glycero-D-manno-heptose <=> ADP-L-glycero-D-manno-heptose | cytosol_0 | 5.1.3.20 | fig|391774.8.peg.2691 | -

Subsystem: Lipopolysaccharide biosynthesis